Diaphorobacter-nitroreducens (paromita98/RECONSTRUCTION-OF-GENOME-SCALE-METABOLIC-MODEL): (R)-cysteate degradation
Organism: Diaphorobacter nitroreducens
7 reactions and 2 genes.

reaction | equation | compartment | EC | gene rule | PMID
rxn00260_c0: L-Aspartate:2-oxoglutarate aminotransferase | 2-Oxoglutarate + L-Aspartate ⇌ L-Glutamate + Oxaloacetate | cytosol | 2.6.1.1 | NZ_CP016278_1_1313498_1314667 | -
rxn00493_c0: L-Phenylalanine:2-oxoglutarate aminotransferase | 2-Oxoglutarate + L-Phenylalanine ⇌ L-Glutamate + Phenylpyruvate | cytosol | 2.6.1.57 | NZ_CP016278_1_1313498_1314667 | -
rxn00527_c0: L-Tyrosine:2-oxoglutarate aminotransferase | 2-Oxoglutarate + L-Tyrosine ⇌ L-Glutamate + p-hydroxyphenylpyruvate | cytosol | 2.6.1.57 | NZ_CP016278_1_1313498_1314667 | -
rxn00647_c0: L-Cysteine:2-oxoglutarate aminotransferase | 2-Oxoglutarate + L-Cysteine ⇌ L-Glutamate + Mercaptopyruvate | cytosol | 2.6.1.1 | NZ_CP016278_1_1313498_1314667 | -
rxn01757_c0: L-Cysteate:2-oxoglutarate aminotransferase | 2-Oxoglutarate + L-Cysteate ⇌ L-Glutamate + 3-Sulfopyruvate | cytosol | 2.6.1.1 | NZ_CP016278_1_1313498_1314667 | -
rxn01906_c0: 3-Sulfino-L-alanine:2-oxoglutarate aminotransferase | 2-Oxoglutarate + 3-Sulfinoalanine ⇌ L-Glutamate + 3-Sulfinopyruvate | cytosol | 2.6.1.1 | NZ_CP016278_1_1313498_1314667 | -
rxn15507_c0: L-erythro-4-Hydroxyglutamate:2-oxoglutarate aminotransferase | 2-Oxoglutarate + (2S,4R)-2-amino-4-hydroxypentanedioate ⇌ L-Glutamate + (2R)-2-hydroxy-4-oxopentanedioate | cytosol | 2.6.1.1 | NZ_CP016278_1_1313498_1314667 or NZ_CP016278_1_2752328_2753098 | -

Genes: NZ_CP016278_1_1313498_1314667, NZ_CP016278_1_2752328_2753098